359786.13 (emmamglass/PATHGENN): Drug metabolism - other enzymes
Organism: Staphylococcus aureus subsp. aureus JH9
10 reactions and 10 genes.
The model file names no subsystems; reactions are grouped by the subsystem or pathway that their identifiers have in BiGG, VMH, KEGG or MetaCyc, so a group may be only a fragment of its pathway.
The model names genes by KEGG entries, such as sau:SA1397. These are probably homologs, not this organism's own genes.

- 5'-Deoxy-5-fluorocytidine + H2O + H+ <-> Doxifluridine + NH3 in the cytosol. 5'-deoxy-5-fluorocytidine aminohydrolase (EC 3.5.4.5), encoded by sau:SA1397.
- 5-Fluorouridine + ATP <-> 5-Fluorouridine monophosphate + ADP + H+ in the cytosol. ATP:5-fluorouridine 5'-phosphotransferase (EC 2.7.1.48), encoded by brr:C1N80_08300 or sau:SA1439.
- Floxuridine + ATP <-> 5-Fluorodeoxyuridine monophosphate + ADP + H+ in the cytosol. ATP:5-fluorodeoxyuridine 5'-phosphotransferase (EC 2.7.1.21), encoded by sau:SA1921.
- 6-Methylmercaptopurine + PRPP <-> 6-Methylthioinosine-5'-monophosphate + PPi + H+ in the cytosol. 6-Methylthiopurine 5'-Monophosphate Ribonucleotide:Diphosphate Phospho-D-Ribosyltransferase (EC 2.4.2.8), encoded by sau:SA0468.
- Mercaptopurine + PRPP <-> 6-Thioinosine 5'-monophosphate + PPi + H+ in the cytosol. 6-Thioinosine 5'-Monophosphate:Diphosphate Phospho-D-Ribosyltransferase (EC 2.4.2.8), encoded by sau:SA0468.
- 6-Thioinosine 5'-monophosphate + H2O + NAD <-> 6-Thioxanthine 5'-monophosphate + NADH + H+ in the cytosol. 6-thioinosine 5'-monophosphate:NAD+ oxidoreductase (EC 1.1.1.205), encoded by sau:SA0375 or bzg:C4H11_10405.
- H2O + ATP + L-Glutamine + 6-Thioxanthine 5'-monophosphate <-> 6-Thioguanosine monophosphate + PPi + AMP + L-Glutamate + 3 H+ in the cytosol. 6-Thioxanthine 5'-Monophosphate:L-Glutamine Amido-Ligase (Amp-Forming) (EC 6.3.5.2), encoded by lsz:JCM16776_0247 or sau:SA0376.
- Thioguanine + PRPP <-> PPi + H+ + 6-Thioguanosine monophosphate in the cytosol. 6-Thioguanosine Monophosphate:Diphosphate Phospho-D-Ribosyltransferase (EC 2.4.2.8), encoded by sau:SA0468.
- Acetylhydrazine + Acetyl-CoA -> Diacetylhydrazine + CoA in the cytosol. acetyl-CoA:acetylhydrazine N-acetyltransferase (EC 2.3.1.5), encoded by pbj:VN24_21995.
- Isoniazid + Acetyl-CoA -> N-Acetylisoniazid + CoA in the cytosol. acetyl-CoA: isoniazid N-acetyltransferase (EC 2.3.1.5), encoded by pbj:VN24_21995.

Genes: sau:SA1397, brr:C1N80_08300, sau:SA1439, sau:SA1921, sau:SA0375, bzg:C4H11_10405, lsz:JCM16776_0247, sau:SA0376, sau:SA0468, pbj:VN24_21995